One subsystem of Gut microbiome atlas model msp_0706, a genome-scale metabolic model of Dorea sp. Marseille-P4003 (metagenomic species pangenome msp_0706): 47 reactions.
The model file names no subsystems; reactions are grouped by the subsystem or pathway that their identifiers have in BiGG, VMH, KEGG or MetaCyc, so a group may be only a fragment of its pathway.

1. Cytidine-5'-monophosphate phosphohydrolase, EC 3.1.3.5, 3.1.3.5
   H2O + CMP -> Phosphate + H+ + Cytidine  (cytosol)

2. ATP:cytidine 5'-phosphotransferase, EC 2.7.1.48
   ATP + Cytidine -> ADP + CMP  (cytosol)

3. UTP:cytidine 5'-phosphotransferase, EC 2.7.1.48
   UTP + Cytidine -> UDP + CMP  (cytosol)

4. GTP:cytidine 5'-phosphotransferase, EC 2.7.1.48
   GTP + Cytidine -> GDP + CMP  (cytosol)

5. ITP:cytidine 5'-phosphotransferase, EC 2.7.1.48
   ITP + Cytidine -> CMP + IDP  (cytosol)

6. Cytidine aminohydrolase, EC 3.5.4.5
   H2O + H+ + Cytidine -> NH3 + Uridine  (cytosol)

7. ATP:uridine 5'-phosphotransferase, EC 2.7.1.48
   ATP + Uridine -> ADP + UMP  (cytosol)

8. ATP:nucleoside-phosphate phosphotransferase, EC 2.7.4.4, 2.7.4.14, 2.7.4.22, 2.7.4.-
   ATP + UMP <-> ADP + UDP  (cytosol)

9. Uridine 5'-monophosphate phosphohydrolase, EC 3.1.3.5, 3.1.3.5
   H2O + UMP -> Phosphate + H+ + Uridine  (cytosol)

10. UTP:uridine 5'-phosphotransferase, EC 2.7.1.48
   UTP + Uridine -> UDP + UMP  (cytosol)

11. Orotidine-5'-phosphate carboxy-lyase, EC 4.1.1.23
   H+ + Orotidylic acid <-> CO2 + UMP  (cytosol)

12. GTP:uridine 5'-phosphotransferase, EC 2.7.1.48
   GTP + Uridine -> GDP + UMP  (cytosol)

13. ITP:uridine 5'-phosphotransferase, EC 2.7.1.48
   ITP + Uridine -> IDP + UMP  (cytosol)

14. Uridine:orthophosphate ribosyltransferase, EC 2.4.2.2, 2.4.2.3
   Phosphate + H+ + Uridine <-> Uracil + Ribose 1-phosphate  (cytosol)

15. UMP:pyrophosphate phosphoribosyltransferase, EC 2.4.2.9
   Uracil + PRPP -> PPi + UMP  (cytosol)

16. Uracil hydro-lyase (adding D-ribose 5-phosphate), EC 4.2.1.70
   Uracil + ribose-5-phosphate -> H2O + Pseudouridine 5'-phosphate  (cytosol)

17. deoxyuridine:orthophosphate 2-deoxy-D-ribosyltransferase, EC 2.4.2.1, 2.4.2.4, 2.4.2.23, 2.4.2.2
   Phosphate + H+ + Deoxyuridine <-> Uracil + deoxyribose-1-phosphate  (cytosol)

18. dGTP:uridine 5'-phosphotransferase, EC 2.7.1.48
   dGTP + Uridine -> UMP + dGDP  (cytosol)

19. dUTP:uridine 5'-phosphotransferase, EC 2.7.1.48
   Uridine + dUTP -> UMP + dUDP  (cytosol)

20. dGTP:cytidine 5'-phosphotransferase, EC 2.7.1.48
   dGTP + Cytidine -> CMP + dGDP  (cytosol)

21. dUTP:cytidine 5'-phosphotransferase, EC 2.7.1.48
   dUTP + Cytidine -> CMP + dUDP  (cytosol)

22. ATP:CMP phosphotransferase, EC 2.7.4.14
   ATP + CMP <-> ADP + CDP  (cytosol)

23. UTP:ammonia ligase(ADP-forming), EC 6.3.4.2
   ATP + NH3 + UTP <-> ADP + Phosphate + CTP + 2 H+  (cytosol)

24. UTP:ammonia ligase(ADP-forming), EC 6.3.4.2
   H2O + ATP + L-Glutamine + UTP -> ADP + Phosphate + L-Glutamate + CTP + 2 H+  (cytosol)

25. Carbon-dioxide:L-glutamine amido-ligase (ADP-forming,, EC 6.3.5.5
   H2O + 2 ATP + L-Glutamine + H2CO3 -> 2 ADP + Phosphate + L-Glutamate + H+ + Carbamoylphosphate  (cytosol)

26. Carbamoyl-phosphate:L-aspartate carbamoyltransferase, EC 2.1.3.2
   L-Aspartate + Carbamoylphosphate -> Phosphate + 2 H+ + N-Carbamoyl-L-aspartate  (cytosol)

27. (S)-Dihydroorotate amidohydrolase, EC 3.5.2.3
   H2O + S-Dihydroorotate <-> H+ + N-Carbamoyl-L-aspartate  (cytosol)

28. Cytosine aminohydrolase, EC 3.5.4.1
   H2O + H+ + Cytosine -> NH3 + Uracil  (cytosol)

29. 5-Methylcytosine aminohydrolase, EC 3.5.4.1
   H2O + H+ + 5-Methylcytosine -> NH3 + Thymine  (cytosol)

30. (S)-Dihydroorotate:(acceptor) oxidoreductase, EC 1.3.1.14, 1.3.99.11, 1.3.3.2
   NADH + H+ + Orotate -> NAD + S-Dihydroorotate  (cytosol)

31. Orotidine-5'-phosphate:pyrophosphate phosphoribosyltransferase, EC 2.4.2.10
   PRPP + Orotate -> PPi + Orotidylic acid  (cytosol)

32. ATP:dTMP phosphotransferase, EC 2.7.4.12, 2.7.4.9
   ATP + dTMP <-> ADP + dTDP  (cytosol)

33. 5,6-Dihydrouracil amidohydrolase, EC 3.5.2.2
   H2O + Hydrouracil -> H+ + 3-Ureidopropanoate  (cytosol)

34. N-Carbamoyl-beta-alanine amidohydrolase, EC 3.5.1.6
   H2O + 2 H+ + 3-Ureidopropanoate -> CO2 + NH3 + beta-Alanine  (cytosol)

35. Deoxycytidine aminohydrolase, EC 3.5.4.14, 3.5.4.5
   H2O + H+ + Deoxycytidine -> NH3 + Deoxyuridine  (cytosol)

36. ATP:deoxyuridine 5'-phosphotransferase, EC 2.7.1.21
   ATP + Deoxyuridine -> ADP + dUMP  (cytosol)

37. 5'-nucleotidase (dUMP), EC 3.1.3.5, 3.1.3.5
   H2O + dUMP -> Phosphate + H+ + Deoxyuridine  (cytosol)

38. 5,6-Dihydrothymine amidohydrolase, EC 3.5.2.2
   H2O + Dihydrothymine -> H+ + 3-Ureidoisobutyrate  (cytosol)

39. 3-Ureidoisobutyrate amidohydrolase, EC 3.5.1.6
   H2O + 2 H+ + 3-Ureidoisobutyrate -> CO2 + NH3 + 3-Aminoisobutanoate  (cytosol)

40. 2',3'-Cyclic UMP 3'-nucleotidohydrolase, EC 3.1.4.16
   H2O + 2',3'-Cyclic UMP -> 3'-UMP  (cytosol)

41. Uridine 3'-monophosphate phosphohydrolase, EC 3.1.3.6
   H2O + 3'-UMP -> Phosphate + H+ + Uridine  (cytosol)

42. 2',3'-Cyclic CMP 3'-nucleotidohydrolase, EC 3.1.4.16
   H2O + 2',3'-Cyclic CMP -> 3'-CMP  (cytosol)

43. Cytidine 3'-phosphate phosphohydrolase, EC 3.1.3.6
   H2O + 3'-CMP -> Phosphate + H+ + Cytidine  (cytosol)

44. Ribonucleotide reductase: UTP, EC 1.17.4.2
   UTP + trdrd -> H2O + dUTP + trdox  (cytosol)

45. dUTP nucleotidohydrolase, EC 3.6.1.19, 3.6.1.23
   H2O + dUTP -> PPi + dUMP  (cytosol)

46. TRDR, EC 1.6.4.5, 1.8.1.9
   NADP + trdrd -> NADPH + H+ + trdox  (cytosol)

47. 2'-Deoxyuridine 5'-diphosphate:oxidized-thioredoxin, EC 1.17.4.1
   UDP + trdrd -> H2O + dUDP + trdox  (cytosol)

Subsystem: Pyrimidine metabolism